Exchange and demand reactions in an organism or community that the file does not name
Subsystem of NL_bin_18_pep (JianfengLiu1/Biohydrogen_GEMs_iMeta), a genome-scale metabolic model of an organism or community that the file does not name. It holds 3 reactions.

Boundary reactions, extracellular space, both ways: 5-Dehydro-D-gluconate; Propanoyl phosphate.

Boundary reactions, cytosol, leaves the system: 5-Methylthio-5-deoxy-D-ribulose 1-phosphate.